One subsystem of modelPP_Amylase (edkerk/pcSecYeastSpecies), a genome-scale metabolic model of Komagataella phaffii GS115: 6212 reactions and 186 genes (part 4 of 29).
The model file names no subsystems; reactions are grouped by the subsystem or pathway that their identifiers have in BiGG, VMH, KEGG or MetaCyc, so a group may be only a fragment of its pathway.

832. ECOAH11p_no_1_fwd_complex_formation
   PAS_chr2-1_0776_folding [peroxisome] -> ECOAH11p_no_1_fwd_complex [cytoplasm]

833. ECOAH11p_no_1_rvs_complex_formation
   PAS_chr2-1_0776_folding [peroxisome] -> ECOAH11p_no_1_rvs_complex [cytoplasm]

834. ECOAH4p_no_1_fwd_complex_formation
   PAS_chr2-1_0776_folding [peroxisome] -> ECOAH4p_no_1_fwd_complex [cytoplasm]

835. ECOAH4p_no_1_rvs_complex_formation
   PAS_chr2-1_0776_folding [peroxisome] -> ECOAH4p_no_1_rvs_complex [cytoplasm]

836. ECOAH5p_no_1_fwd_complex_formation
   PAS_chr2-1_0776_folding [peroxisome] -> ECOAH5p_no_1_fwd_complex [cytoplasm]

837. ECOAH5p_no_1_rvs_complex_formation
   PAS_chr2-1_0776_folding [peroxisome] -> ECOAH5p_no_1_rvs_complex [cytoplasm]

838. ECOAH6p_no_1_fwd_complex_formation
   PAS_chr2-1_0776_folding [peroxisome] -> ECOAH6p_no_1_fwd_complex [cytoplasm]

839. ECOAH6p_no_1_rvs_complex_formation
   PAS_chr2-1_0776_folding [peroxisome] -> ECOAH6p_no_1_rvs_complex [cytoplasm]

840. ECOAH7p_no_1_fwd_complex_formation
   PAS_chr2-1_0776_folding [peroxisome] -> ECOAH7p_no_1_fwd_complex [cytoplasm]

841. ECOAH7p_no_1_rvs_complex_formation
   PAS_chr2-1_0776_folding [peroxisome] -> ECOAH7p_no_1_rvs_complex [cytoplasm]

842. ECOAH8p_no_1_fwd_complex_formation
   PAS_chr2-1_0776_folding [peroxisome] -> ECOAH8p_no_1_fwd_complex [cytoplasm]

843. ECOAH8p_no_1_rvs_complex_formation
   PAS_chr2-1_0776_folding [peroxisome] -> ECOAH8p_no_1_rvs_complex [cytoplasm]

844. EHGLAT_no_1_fwd_complex_formation
   PAS_chr4_0645_folding [mitochondrion] -> EHGLAT_no_1_fwd_complex [cytoplasm]

845. FA140COAabcp_no_2_fwd_complex_formation
   PAS_chr2-2_0272_folding [peroxisome] -> FA140COAabcp_no_2_fwd_complex [cytoplasm]

846. FA160COAabcp_no_2_fwd_complex_formation
   PAS_chr2-2_0272_folding [peroxisome] -> FA160COAabcp_no_2_fwd_complex [cytoplasm]

847. FA180COAabcp_no_2_fwd_complex_formation
   PAS_chr2-2_0272_folding [peroxisome] -> FA180COAabcp_no_2_fwd_complex [cytoplasm]

848. FA181COAabcp_no_2_fwd_complex_formation
   PAS_chr2-2_0272_folding [peroxisome] -> FA181COAabcp_no_2_fwd_complex [cytoplasm]

849. FACOAL160_no_3_fwd_complex_formation
   PAS_chr1-4_0080_folding [endoplasmic reticulum] -> FACOAL160_no_3_fwd_complex [cytoplasm]

850. FACOAL181_no_3_fwd_complex_formation
   PAS_chr1-4_0080_folding [endoplasmic reticulum] -> FACOAL181_no_3_fwd_complex [cytoplasm]

851. FACOAL182_no_3_fwd_complex_formation
   PAS_chr1-4_0080_folding [endoplasmic reticulum] -> FACOAL182_no_3_fwd_complex [cytoplasm]

852. FADFMNtm_no_1_fwd_complex_formation
   PAS_chr3_0429_folding [mitochondrion] -> FADFMNtm_no_1_fwd_complex [cytoplasm]

853. FBA_no_2_fwd_complex_formation
   PAS_chr1-1_0319_folding [peroxisome] -> FBA_no_2_fwd_complex [cytoplasm]

854. FBA_no_2_rvs_complex_formation
   PAS_chr1-1_0319_folding [peroxisome] -> FBA_no_2_rvs_complex [cytoplasm]

855. FBP_no_1_fwd_complex_formation
   PAS_chr3_0868_folding [peroxisome] -> FBP_no_1_fwd_complex [cytoplasm]

856. FCLTm_no_1_fwd_complex_formation
   PAS_chr3_0264_folding [mitochondrion] -> FCLTm_no_1_fwd_complex [cytoplasm]

857. FKYNH_no_1_fwd_complex_formation
   PAS_chr3_1132_folding [mitochondrion] -> FKYNH_no_1_fwd_complex [cytoplasm]

858. FMETTRSm_no_1_fwd_complex_formation
   PAS_chr1-1_0212_folding [mitochondrion] -> FMETTRSm_no_1_fwd_complex [cytoplasm]

859. FTHFLi_no_1_fwd_complex_formation
   PAS_chr1-4_0632_folding [mitochondrion] -> FTHFLi_no_1_fwd_complex [cytoplasm]

860. FUM_no_1_fwd_complex_formation
   PAS_chr3_0647_folding [mitochondrion] -> FUM_no_1_fwd_complex [cytoplasm]

861. FUM_no_1_rvs_complex_formation
   PAS_chr3_0647_folding [mitochondrion] -> FUM_no_1_rvs_complex [cytoplasm]

862. FUMm_no_1_fwd_complex_formation
   PAS_chr3_0647_folding [mitochondrion] -> FUMm_no_1_fwd_complex [cytoplasm]

863. FUMm_no_1_rvs_complex_formation
   PAS_chr3_0647_folding [mitochondrion] -> FUMm_no_1_rvs_complex [cytoplasm]

864. G3PD1ir_no_1_fwd_complex_formation
   PAS_chr2-2_0111_folding [mitochondrion] -> G3PD1ir_no_1_fwd_complex [cytoplasm]

865. G3PD1irm_no_1_fwd_complex_formation
   PAS_chr2-2_0111_folding [mitochondrion] -> G3PD1irm_no_1_fwd_complex [cytoplasm]

866. GCCam_no_1_fwd_complex_formation
   PAS_FragB_0053_folding [mitochondrion] -> GCCam_no_1_fwd_complex [cytoplasm]

867. GCCam_no_1_rvs_complex_formation
   PAS_FragB_0053_folding [mitochondrion] -> GCCam_no_1_rvs_complex [cytoplasm]

868. GCCam_no_3_fwd_complex_formation
   PAS_chr2-2_0492_folding [mitochondrion] -> GCCam_no_3_fwd_complex [cytoplasm]

869. GCCam_no_3_rvs_complex_formation
   PAS_chr2-2_0492_folding [mitochondrion] -> GCCam_no_3_rvs_complex [cytoplasm]

870. GCCam_no_4_fwd_complex_formation
   PAS_FragB_0009_folding [mitochondrion] -> GCCam_no_4_fwd_complex [cytoplasm]

871. GCCam_no_4_rvs_complex_formation
   PAS_FragB_0009_folding [mitochondrion] -> GCCam_no_4_rvs_complex [cytoplasm]

872. GCCbim_no_1_fwd_complex_formation
   PAS_FragB_0053_folding [mitochondrion] -> GCCbim_no_1_fwd_complex [cytoplasm]

873. GCCbim_no_3_fwd_complex_formation
   PAS_chr2-2_0492_folding [mitochondrion] -> GCCbim_no_3_fwd_complex [cytoplasm]

874. GCCbim_no_4_fwd_complex_formation
   PAS_FragB_0009_folding [mitochondrion] -> GCCbim_no_4_fwd_complex [cytoplasm]

875. GCCcm_no_1_fwd_complex_formation
   PAS_FragB_0053_folding [mitochondrion] -> GCCcm_no_1_fwd_complex [cytoplasm]

876. GCCcm_no_1_rvs_complex_formation
   PAS_FragB_0053_folding [mitochondrion] -> GCCcm_no_1_rvs_complex [cytoplasm]

877. GCCcm_no_3_fwd_complex_formation
   PAS_chr2-2_0492_folding [mitochondrion] -> GCCcm_no_3_fwd_complex [cytoplasm]

878. GCCcm_no_3_rvs_complex_formation
   PAS_chr2-2_0492_folding [mitochondrion] -> GCCcm_no_3_rvs_complex [cytoplasm]

879. GCCcm_no_4_fwd_complex_formation
   PAS_FragB_0009_folding [mitochondrion] -> GCCcm_no_4_fwd_complex [cytoplasm]

880. GCCcm_no_4_rvs_complex_formation
   PAS_FragB_0009_folding [mitochondrion] -> GCCcm_no_4_rvs_complex [cytoplasm]

881. GHMT2rm_no_1_fwd_complex_formation
   PAS_chr4_0587_folding [mitochondrion] -> GHMT2rm_no_1_fwd_complex [cytoplasm]

882. GHMT2rm_no_1_rvs_complex_formation
   PAS_chr4_0587_folding [mitochondrion] -> GHMT2rm_no_1_rvs_complex [cytoplasm]

883. GLCGSD_no_1_fwd_complex_formation
   PAS_chr4_0579_folding [endoplasmic reticulum] -> GLCGSD_no_1_fwd_complex [cytoplasm]

884. GLUTRSm_no_1_fwd_complex_formation
   PAS_chr1-1_0241_folding [mitochondrion] -> GLUTRSm_no_1_fwd_complex [cytoplasm]

885. GLYCt_no_2_fwd_complex_formation
   PAS_chr4_0269_folding [nucleus] -> GLYCt_no_2_fwd_complex [cytoplasm]

886. GLYCt_no_2_rvs_complex_formation
   PAS_chr4_0269_folding [nucleus] -> GLYCt_no_2_rvs_complex [cytoplasm]

887. GPDDA1_no_2_fwd_complex_formation
   PAS_chr3_0305_folding [endoplasmic reticulum] -> GPDDA1_no_2_fwd_complex [cytoplasm]

888. GTHO_no_2_fwd_complex_formation
   PAS_chr4_0840_folding [endoplasmic reticulum] -> GTHO_no_2_fwd_complex [cytoplasm]

889. GTHOm_no_1_fwd_complex_formation
   PAS_chr1-4_0207_folding [mitochondrion] -> GTHOm_no_1_fwd_complex [cytoplasm]

890. GTHPm_no_1_fwd_complex_formation
   PAS_chr1-4_0207_folding [mitochondrion] -> GTHPm_no_1_fwd_complex [cytoplasm]

891. HACD10p_no_3_fwd_complex_formation
   PAS_chr2-1_0776_folding [peroxisome] -> HACD10p_no_3_fwd_complex [cytoplasm]

892. HACD10p_no_3_rvs_complex_formation
   PAS_chr2-1_0776_folding [peroxisome] -> HACD10p_no_3_rvs_complex [cytoplasm]

893. HACD4p_no_3_fwd_complex_formation
   PAS_chr2-1_0776_folding [peroxisome] -> HACD4p_no_3_fwd_complex [cytoplasm]

894. HACD4p_no_3_rvs_complex_formation
   PAS_chr2-1_0776_folding [peroxisome] -> HACD4p_no_3_rvs_complex [cytoplasm]

895. HACD5p_no_3_fwd_complex_formation
   PAS_chr2-1_0776_folding [peroxisome] -> HACD5p_no_3_fwd_complex [cytoplasm]

896. HACD5p_no_3_rvs_complex_formation
   PAS_chr2-1_0776_folding [peroxisome] -> HACD5p_no_3_rvs_complex [cytoplasm]

897. HACD6p_no_3_fwd_complex_formation
   PAS_chr2-1_0776_folding [peroxisome] -> HACD6p_no_3_fwd_complex [cytoplasm]

898. HACD6p_no_3_rvs_complex_formation
   PAS_chr2-1_0776_folding [peroxisome] -> HACD6p_no_3_rvs_complex [cytoplasm]

899. HACD7p_no_3_fwd_complex_formation
   PAS_chr2-1_0776_folding [peroxisome] -> HACD7p_no_3_fwd_complex [cytoplasm]

900. HACD7p_no_3_rvs_complex_formation
   PAS_chr2-1_0776_folding [peroxisome] -> HACD7p_no_3_rvs_complex [cytoplasm]

901. HACD8p_no_3_fwd_complex_formation
   PAS_chr2-1_0776_folding [peroxisome] -> HACD8p_no_3_fwd_complex [cytoplasm]

902. HACD8p_no_3_rvs_complex_formation
   PAS_chr2-1_0776_folding [peroxisome] -> HACD8p_no_3_rvs_complex [cytoplasm]

903. HACNHm_no_1_fwd_complex_formation
   PAS_chr4_0795_folding [mitochondrion] -> HACNHm_no_1_fwd_complex [cytoplasm]

904. HACNHm_no_1_rvs_complex_formation
   PAS_chr4_0795_folding [mitochondrion] -> HACNHm_no_1_rvs_complex [cytoplasm]

905. HCITSm_no_1_fwd_complex_formation
   PAS_chr1-4_0421_folding [nucleus] -> HCITSm_no_1_fwd_complex [cytoplasm]

906. HISTRS_no_1_fwd_complex_formation
   PAS_chr1-3_0244_folding [mitochondrion] -> HISTRS_no_1_fwd_complex [cytoplasm]

907. HISTRSm_no_1_fwd_complex_formation
   PAS_chr1-3_0244_folding [mitochondrion] -> HISTRSm_no_1_fwd_complex [cytoplasm]

908. ICDHy_no_1_fwd_complex_formation
   PAS_chr2-1_0580_folding [endoplasmic reticulum] -> ICDHy_no_1_fwd_complex [cytoplasm]

909. ILETA_no_1_fwd_complex_formation
   PAS_chr4_0248_folding [mitochondrion] -> ILETA_no_1_fwd_complex [cytoplasm]

910. ILETA_no_1_rvs_complex_formation
   PAS_chr4_0248_folding [mitochondrion] -> ILETA_no_1_rvs_complex [cytoplasm]

911. ILETRSm_no_1_fwd_complex_formation
   PAS_chr2-1_0123_folding [mitochondrion] -> ILETRSm_no_1_fwd_complex [cytoplasm]

912. KARA1im_no_1_fwd_complex_formation
   PAS_chr1-1_0432_folding [mitochondrion] -> KARA1im_no_1_fwd_complex [cytoplasm]

913. LEUTA_no_1_fwd_complex_formation
   PAS_chr4_0248_folding [mitochondrion] -> LEUTA_no_1_fwd_complex [cytoplasm]

914. LEUTA_no_1_rvs_complex_formation
   PAS_chr4_0248_folding [mitochondrion] -> LEUTA_no_1_rvs_complex [cytoplasm]

915. LNS14DM_no_1_fwd_complex_formation
   PAS_chr3_0957_folding [endoplasmic reticulum] -> LNS14DM_no_1_fwd_complex [cytoplasm]

916. LYSTRSm_no_1_fwd_complex_formation
   PAS_chr1-1_0047_folding [mitochondrion] -> LYSTRSm_no_1_fwd_complex [cytoplasm]

917. MALS_no_2_fwd_complex_formation
   PAS_chr1-4_0459_folding [peroxisome] -> MALS_no_2_fwd_complex [cytoplasm]

918. MCITDm_no_1_fwd_complex_formation
   PAS_chr4_0795_folding [mitochondrion] -> MCITDm_no_1_fwd_complex [cytoplasm]

919. MCITDm_no_1_rvs_complex_formation
   PAS_chr4_0795_folding [mitochondrion] -> MCITDm_no_1_rvs_complex [cytoplasm]

920. MCOATAm_no_1_fwd_complex_formation
   PAS_chr3_0631_folding [mitochondrion] -> MCOATAm_no_1_fwd_complex [cytoplasm]

921. MCOATAm_no_1_rvs_complex_formation
   PAS_chr3_0631_folding [mitochondrion] -> MCOATAm_no_1_rvs_complex [cytoplasm]

922. MCOATAm_no_2_fwd_complex_formation
   PAS_chr3_1119_folding [mitochondrion] -> MCOATAm_no_2_fwd_complex [cytoplasm]

923. MCOATAm_no_2_rvs_complex_formation
   PAS_chr3_1119_folding [mitochondrion] -> MCOATAm_no_2_rvs_complex [cytoplasm]

924. MCOATAm_no_3_fwd_complex_formation
   PAS_chr2-1_0856_folding [mitochondrion] -> MCOATAm_no_3_fwd_complex [cytoplasm]

925. MCOATAm_no_3_rvs_complex_formation
   PAS_chr2-1_0856_folding [mitochondrion] -> MCOATAm_no_3_rvs_complex [cytoplasm]

926. MCOATAm_no_5_fwd_complex_formation
   PAS_chr4_0311_folding [mitochondrion] -> MCOATAm_no_5_fwd_complex [cytoplasm]

927. MCOATAm_no_5_rvs_complex_formation
   PAS_chr4_0311_folding [mitochondrion] -> MCOATAm_no_5_rvs_complex [cytoplasm]

928. MCOATAm_no_6_fwd_complex_formation
   PAS_chr4_0511_folding [mitochondrion] -> MCOATAm_no_6_fwd_complex [cytoplasm]

929. MCOATAm_no_6_rvs_complex_formation
   PAS_chr4_0511_folding [mitochondrion] -> MCOATAm_no_6_rvs_complex [cytoplasm]

930. MDHm_no_1_fwd_complex_formation
   PAS_chr2-1_0238_folding [mitochondrion] -> MDHm_no_1_fwd_complex [cytoplasm]

931. MDHm_no_1_rvs_complex_formation
   PAS_chr2-1_0238_folding [mitochondrion] -> MDHm_no_1_rvs_complex [cytoplasm]

932. ME1m_no_1_fwd_complex_formation
   PAS_chr3_0181_folding [mitochondrion] -> ME1m_no_1_fwd_complex [cytoplasm]

933. METTRSm_no_1_fwd_complex_formation
   PAS_chr2-1_0396_folding [mitochondrion] -> METTRSm_no_1_fwd_complex [cytoplasm]

934. MOHMT_no_1_fwd_complex_formation
   PAS_chr3_1012_folding [mitochondrion] -> MOHMT_no_1_fwd_complex [cytoplasm]

935. MTHFD_no_1_fwd_complex_formation
   PAS_chr1-3_0220_folding [mitochondrion] -> MTHFD_no_1_fwd_complex [cytoplasm]

936. MTHFD_no_1_rvs_complex_formation
   PAS_chr1-3_0220_folding [mitochondrion] -> MTHFD_no_1_rvs_complex [cytoplasm]

937. MTHFD2i_no_1_fwd_complex_formation
   PAS_chr1-3_0220_folding [mitochondrion] -> MTHFD2i_no_1_fwd_complex [cytoplasm]

938. MTHFDm_no_1_fwd_complex_formation
   PAS_chr1-4_0632_folding [mitochondrion] -> MTHFDm_no_1_fwd_complex [cytoplasm]

939. MTHFDm_no_1_rvs_complex_formation
   PAS_chr1-4_0632_folding [mitochondrion] -> MTHFDm_no_1_rvs_complex [cytoplasm]

940. NADK_no_2_fwd_complex_formation
   PAS_chr1-4_0124_folding [mitochondrion] -> NADK_no_2_fwd_complex [cytoplasm]

941. NADKm_no_1_fwd_complex_formation
   PAS_chr1-4_0124_folding [mitochondrion] -> NADKm_no_1_fwd_complex [cytoplasm]

942. OCBTi_no_1_fwd_complex_formation
   PAS_chr3_0623_folding [mitochondrion] -> OCBTi_no_1_fwd_complex [cytoplasm]

943. OMCDC_no_1_fwd_complex_formation
   PAS_chr4_0248_folding [mitochondrion] -> OMCDC_no_1_fwd_complex [cytoplasm]

944. ORNt3m_no_1_fwd_complex_formation
   PAS_chr2-1_0530_folding [mitochondrion] -> ORNt3m_no_1_fwd_complex [cytoplasm]

945. ORNt3m_no_2_fwd_complex_formation
   PAS_chr3_0100_folding [mitochondrion] -> ORNt3m_no_2_fwd_complex [cytoplasm]

946. ORNTACim_no_1_fwd_complex_formation
   PAS_chr3_0176_folding [mitochondrion] -> ORNTACim_no_1_fwd_complex [cytoplasm]

947. PDHcm_no_1_fwd_complex_formation
   PAS_chr2-1_0089_folding [mitochondrion] -> PDHcm_no_1_fwd_complex [cytoplasm]

948. PDHcm_no_3_fwd_complex_formation
   PAS_chr1-3_0094_folding [mitochondrion] -> PDHcm_no_3_fwd_complex [cytoplasm]

949. PHCDm_no_1_fwd_complex_formation
   PAS_chr2-2_0496_folding [mitochondrion] -> PHCDm_no_1_fwd_complex [cytoplasm]

950. PHETRSm_no_1_fwd_complex_formation
   PAS_chr1-4_0558_folding [mitochondrion] -> PHETRSm_no_1_fwd_complex [cytoplasm]

951. PI45BP5P_no_1_fwd_complex_formation
   PAS_chr1-3_0235_folding [endoplasmic reticulum] -> PI45BP5P_no_1_fwd_complex [cytoplasm]

952. PIt2r_no_1_fwd_complex_formation
   PAS_chr3_0495_folding [vacuolar membrane] -> PIt2r_no_1_fwd_complex [cytoplasm]

953. PIt2r_no_1_rvs_complex_formation
   PAS_chr3_0495_folding [vacuolar membrane] -> PIt2r_no_1_rvs_complex [cytoplasm]

954. PIt2r_no_2_fwd_complex_formation
   PAS_chr4_0337_folding [vacuolar membrane] -> PIt2r_no_2_fwd_complex [cytoplasm]

955. PIt2r_no_2_rvs_complex_formation
   PAS_chr4_0337_folding [vacuolar membrane] -> PIt2r_no_2_rvs_complex [cytoplasm]

956. PPA_no_2_fwd_complex_formation
   PAS_chr1-3_0070_folding [mitochondrion] -> PPA_no_2_fwd_complex [cytoplasm]

957. PPAm_no_1_fwd_complex_formation
   PAS_chr1-3_0070_folding [mitochondrion] -> PPAm_no_1_fwd_complex [cytoplasm]

958. PRO1xm_no_1_fwd_complex_formation
   PAS_chr1-3_0269_folding [mitochondrion] -> PRO1xm_no_1_fwd_complex [cytoplasm]

959. PROTRS_no_1_fwd_complex_formation
   PAS_chr2-2_0209_folding [mitochondrion] -> PROTRS_no_1_fwd_complex [cytoplasm]

960. RPI_no_2_fwd_complex_formation
   PAS_chr4_0213_folding [mitochondrion] -> RPI_no_2_fwd_complex [cytoplasm]

961. RPI_no_2_rvs_complex_formation
   PAS_chr4_0213_folding [mitochondrion] -> RPI_no_2_rvs_complex [cytoplasm]

962. SAM24MT_no_1_fwd_complex_formation
   PAS_chr3_0371_folding [endoplasmic reticulum] -> SAM24MT_no_1_fwd_complex [cytoplasm]

963. SERD_L_no_1_fwd_complex_formation
   PAS_chr1-4_0243_folding [mitochondrion] -> SERD_L_no_1_fwd_complex [cytoplasm]

964. SERTRS_no_1_fwd_complex_formation
   PAS_chr1-4_0104_folding [mitochondrion] -> SERTRS_no_1_fwd_complex [cytoplasm]

965. SO4ti_no_1_fwd_complex_formation
   PAS_chr1-1_0266_folding [vacuolar membrane] -> SO4ti_no_1_fwd_complex [cytoplasm]

966. SQLS_no_1_fwd_complex_formation
   PAS_chr3_0317_folding [endoplasmic reticulum] -> SQLS_no_1_fwd_complex [cytoplasm]

967. SSALy_no_1_fwd_complex_formation
   PAS_chr1-3_0024_folding [mitochondrion] -> SSALy_no_1_fwd_complex [cytoplasm]

968. SUCD1m_no_1_fwd_complex_formation
   PAS_chr3_0225_folding [peroxisome] -> SUCD1m_no_1_fwd_complex [cytoplasm]

969. SUCD1m_no_1_rvs_complex_formation
   PAS_chr3_0225_folding [peroxisome] -> SUCD1m_no_1_rvs_complex [cytoplasm]

970. SUCD3_u6m_no_1_fwd_complex_formation
   PAS_chr2-2_0283_folding [mitochondrion] + PAS_chr3_1111_folding [mitochondrion] + PAS_chr1-4_0487_folding [mitochondrion] + PAS_chr4_0733_folding [mitochondrion] + PAS_chr3_0424_folding [mitochondrion] -> SUCD3_u6m_no_1_fwd_complex [cytoplasm]

971. SUCFUMtm_no_2_fwd_complex_formation
   PAS_chr4_0688_folding [mitochondrion] -> SUCFUMtm_no_2_fwd_complex [cytoplasm]

972. SUCFUMtm_no_3_fwd_complex_formation
   PAS_chr2-1_0166_folding [mitochondrion] -> SUCFUMtm_no_3_fwd_complex [cytoplasm]

973. SUCOASm_no_1_fwd_complex_formation
   PAS_chr2-2_0407_folding [mitochondrion] + PAS_chr3_0831_folding [mitochondrion] -> SUCOASm_no_1_fwd_complex [cytoplasm]

974. SUCOASm_no_1_rvs_complex_formation
   PAS_chr2-2_0407_folding [mitochondrion] + PAS_chr3_0831_folding [mitochondrion] -> SUCOASm_no_1_rvs_complex [cytoplasm]

975. TALA_no_2_fwd_complex_formation
   PAS_chr2-2_0338_folding [peroxisome] -> TALA_no_2_fwd_complex [cytoplasm]

976. TALA_no_2_rvs_complex_formation
   PAS_chr2-2_0338_folding [peroxisome] -> TALA_no_2_rvs_complex [cytoplasm]

977. THFATm_no_1_fwd_complex_formation
   PAS_FragB_0053_folding [mitochondrion] -> THFATm_no_1_fwd_complex [cytoplasm]

978. THFATm_no_2_fwd_complex_formation
   PAS_chr2-2_0492_folding [mitochondrion] -> THFATm_no_2_fwd_complex [cytoplasm]

979. THFATm_no_3_fwd_complex_formation
   PAS_FragB_0009_folding [mitochondrion] -> THFATm_no_3_fwd_complex [cytoplasm]

980. THFATm_no_4_fwd_complex_formation
   PAS_chr1-4_0593_folding [mitochondrion] + PAS_chr2-2_0294_folding [mitochondrion] -> THFATm_no_4_fwd_complex [cytoplasm]

981. THRD_L_no_1_fwd_complex_formation
   PAS_chr1-4_0243_folding [mitochondrion] -> THRD_L_no_1_fwd_complex [cytoplasm]

982. THRTRSm_no_1_fwd_complex_formation
   PAS_chr2-1_0673_folding [mitochondrion] -> THRTRSm_no_1_fwd_complex [cytoplasm]

983. TRIGS_PP_no_1_fwd_complex_formation
   PAS_chr2-1_0694_folding [nucleus] -> TRIGS_PP_no_1_fwd_complex [cytoplasm]

984. TRPTRSm_no_1_fwd_complex_formation
   PAS_chr2-2_0245_folding [mitochondrion] -> TRPTRSm_no_1_fwd_complex [cytoplasm]

985. TYRTRSm_no_1_fwd_complex_formation
   PAS_chr3_1110_folding [mitochondrion] -> TYRTRSm_no_1_fwd_complex [cytoplasm]

986. VALTA_no_1_fwd_complex_formation
   PAS_chr4_0248_folding [mitochondrion] -> VALTA_no_1_fwd_complex [cytoplasm]

987. VALTA_no_1_rvs_complex_formation
   PAS_chr4_0248_folding [mitochondrion] -> VALTA_no_1_rvs_complex [cytoplasm]

988. CCP2m_no_1_fwd_complex_formation
   PAS_chr2-2_0127_folding [mitochondrion] -> CCP2m_no_1_fwd_complex [cytoplasm]

989. CCP2m_no_3_fwd_complex_formation
   PAS_chr4_0018_folding [mitochondrion] -> CCP2m_no_3_fwd_complex [cytoplasm]

990. L_LACD2cm_no_1_fwd_complex_formation
   PAS_chr4_0018_folding [mitochondrion] -> L_LACD2cm_no_1_fwd_complex [cytoplasm]

991. L_LACD2cm_no_2_fwd_complex_formation
   PAS_chr4_0272_folding [mitochondrion] -> L_LACD2cm_no_2_fwd_complex [cytoplasm]

992. D_LACDcm_no_1_fwd_complex_formation
   PAS_chr4_0272_folding [mitochondrion] -> D_LACDcm_no_1_fwd_complex [cytoplasm]

993. D_LACDcm_no_2_fwd_complex_formation
   PAS_chr4_0018_folding [mitochondrion] -> D_LACDcm_no_2_fwd_complex [cytoplasm]

994. D_LACDcm_no_3_fwd_complex_formation
   PAS_chr4_0018_folding [mitochondrion] -> D_LACDcm_no_3_fwd_complex [cytoplasm]

995. D_LACDcm_no_4_fwd_complex_formation
   PAS_chr3_1021_folding [mitochondrion] -> D_LACDcm_no_4_fwd_complex [cytoplasm]

996. AGTi_no_1_fwd_complex_formation
   PAS_chr4_0416_folding [mitochondrion] -> AGTi_no_1_fwd_complex [cytoplasm]

997. AOD_no_1_fwd_complex_formation
   PAS_chr4_0821_folding [peroxisome] -> AOD_no_1_fwd_complex [cytoplasm]

998. AOD_no_2_fwd_complex_formation
   PAS_chr4_0152_folding [peroxisome] -> AOD_no_2_fwd_complex [cytoplasm]

999. MCITSm_no_1_fwd_complex_formation
   PAS_chr1-1_0475_folding [mitochondrion] -> MCITSm_no_1_fwd_complex [cytoplasm]

1000. TAGL_PP_no_1_fwd_complex_formation
   PAS_chr2-1_0694_folding [nucleus] -> TAGL_PP_no_1_fwd_complex [cytoplasm]

1001. PSERDm_PP_no_1_fwd_complex_formation
   PAS_chr1-4_0019_folding [mitochondrion] -> PSERDm_PP_no_1_fwd_complex [cytoplasm]

1002. 2HMHMBQMTm_no_1_fwd_complex_formation
   PAS_chr3_0169_folding [mitochondrion] -> 2HMHMBQMTm_no_1_fwd_complex [cytoplasm]

1003. 3DH5HPBMTm_no_1_fwd_complex_formation
   PAS_chr3_0169_folding [mitochondrion] -> 3DH5HPBMTm_no_1_fwd_complex [cytoplasm]

1004. 2HPMBQMTm_no_2_fwd_complex_formation
   PAS_chr2-1_0763_folding [mitochondrion] -> 2HPMBQMTm_no_2_fwd_complex [cytoplasm]

1005. 2HPMBQMTm_no_3_fwd_complex_formation
   PAS_chr1-1_0169_folding [mitochondrion] -> 2HPMBQMTm_no_3_fwd_complex [cytoplasm]

1006. 2HPMMBQMOm_no_1_fwd_complex_formation
   PAS_chr1-1_0169_folding [mitochondrion] -> 2HPMMBQMOm_no_1_fwd_complex [cytoplasm]

1007. 2HPMMBQMOm_no_2_fwd_complex_formation
   PAS_chr2-2_0303_folding [mitochondrion] -> 2HPMMBQMOm_no_2_fwd_complex [cytoplasm]

1008. 3OPHB5Hm_no_1_fwd_complex_formation
   PAS_chr2-2_0303_folding [mitochondrion] -> 3OPHB5Hm_no_1_fwd_complex [cytoplasm]

1009. ASPGLU2m_no_1_fwd_complex_formation
   PAS_chr3_0434_folding [mitochondrion] -> ASPGLU2m_no_1_fwd_complex [cytoplasm]

1010. ASPGLU2m_no_2_fwd_complex_formation
   PAS_chr4_0592_folding [mitochondrion] -> ASPGLU2m_no_2_fwd_complex [cytoplasm]

1011. GTPt2m_no_1_fwd_complex_formation
   PAS_chr3_0255_folding [mitochondrion] -> GTPt2m_no_1_fwd_complex [cytoplasm]

1012. ALAtmi_no_1_fwd_complex_formation
   PAS_chr3_0434_folding [mitochondrion] -> ALAtmi_no_1_fwd_complex [cytoplasm]

1013. COAtim_no_1_fwd_complex_formation
   PAS_chr1-3_0250_folding [mitochondrion] -> COAtim_no_1_fwd_complex [cytoplasm]

1014. UTPtm_no_1_fwd_complex_formation
   PAS_chr1-4_0423_folding [mitochondrion] -> UTPtm_no_1_fwd_complex [cytoplasm]

1015. ILEtmi_no_1_fwd_complex_formation
   PAS_chr3_0434_folding [mitochondrion] -> ILEtmi_no_1_fwd_complex [cytoplasm]

1016. HISt6_no_1_fwd_complex_formation
   PAS_chr3_0519_folding [vacuolar membrane] -> HISt6_no_1_fwd_complex [cytoplasm]

1017. HISt6_no_2_fwd_complex_formation
   PAS_chr1-3_0206_folding [vacuolar membrane] -> HISt6_no_2_fwd_complex [cytoplasm]

1018. ILEt7_no_1_fwd_complex_formation
   PAS_chr3_0295_folding [vacuolar membrane] -> ILEt7_no_1_fwd_complex [cytoplasm]

1019. ILEt7_no_2_fwd_complex_formation
   PAS_chr2-2_0343_folding [vacuolar membrane] -> ILEt7_no_2_fwd_complex [cytoplasm]

1020. ILEt7_no_3_fwd_complex_formation
   PAS_chr3_0226_folding [vacuolar membrane] -> ILEt7_no_3_fwd_complex [cytoplasm]

1021. LCYSTintv_no_2_fwd_complex_formation
   PAS_chr3_0226_folding [vacuolar membrane] -> LCYSTintv_no_2_fwd_complex [cytoplasm]

1022. LEUt7_no_1_fwd_complex_formation
   PAS_chr3_0295_folding [vacuolar membrane] -> LEUt7_no_1_fwd_complex [cytoplasm]

1023. LEUt7_no_2_fwd_complex_formation
   PAS_chr2-2_0343_folding [vacuolar membrane] -> LEUt7_no_2_fwd_complex [cytoplasm]

1024. LYSt6_no_1_fwd_complex_formation
   PAS_chr3_0519_folding [vacuolar membrane] -> LYSt6_no_1_fwd_complex [cytoplasm]

1025. LYSt6_no_2_fwd_complex_formation
   PAS_chr1-3_0206_folding [vacuolar membrane] -> LYSt6_no_2_fwd_complex [cytoplasm]

1026. TYRt6_no_1_fwd_complex_formation
   PAS_chr3_0519_folding [vacuolar membrane] -> TYRt6_no_1_fwd_complex [cytoplasm]

1027. TYRt6_no_2_fwd_complex_formation
   PAS_chr3_0226_folding [vacuolar membrane] -> TYRt6_no_2_fwd_complex [cytoplasm]

1028. TYRt7_no_1_fwd_complex_formation
   PAS_chr3_0295_folding [vacuolar membrane] -> TYRt7_no_1_fwd_complex [cytoplasm]

1029. TYRt7_no_2_fwd_complex_formation
   PAS_chr2-2_0343_folding [vacuolar membrane] -> TYRt7_no_2_fwd_complex [cytoplasm]

1030. ARGt6_no_1_fwd_complex_formation
   PAS_chr3_0519_folding [vacuolar membrane] -> ARGt6_no_1_fwd_complex [cytoplasm]

1031. ASNt7_no_1_fwd_complex_formation
   PAS_chr3_0295_folding [vacuolar membrane] -> ASNt7_no_1_fwd_complex [cytoplasm]

1032. ASNt7_no_2_fwd_complex_formation
   PAS_chr2-2_0343_folding [vacuolar membrane] -> ASNt7_no_2_fwd_complex [cytoplasm]

1033. ASNt7_no_3_fwd_complex_formation
   PAS_chr3_0226_folding [vacuolar membrane] -> ASNt7_no_3_fwd_complex [cytoplasm]

1034. GLNt7_no_1_fwd_complex_formation
   PAS_chr3_0295_folding [vacuolar membrane] -> GLNt7_no_1_fwd_complex [cytoplasm]

1035. GLNt7_no_2_fwd_complex_formation
   PAS_chr2-2_0343_folding [vacuolar membrane] -> GLNt7_no_2_fwd_complex [cytoplasm]

1036. GLNt7_no_3_fwd_complex_formation
   PAS_chr3_0226_folding [vacuolar membrane] -> GLNt7_no_3_fwd_complex [cytoplasm]

1037. NADPH2_u6cm_no_1_fwd_complex_formation
   PAS_chr1-4_0299_folding [mitochondrion] -> NADPH2_u6cm_no_1_fwd_complex [cytoplasm]

1038. FA200COAabcp_no_2_fwd_complex_formation
   PAS_chr2-2_0272_folding [peroxisome] -> FA200COAabcp_no_2_fwd_complex [cytoplasm]

1039. FA220COAabcp_no_2_fwd_complex_formation
   PAS_chr2-2_0272_folding [peroxisome] -> FA220COAabcp_no_2_fwd_complex [cytoplasm]

1040. FBAx_no_2_fwd_complex_formation
   PAS_chr1-1_0319_folding [peroxisome] -> FBAx_no_2_fwd_complex [cytoplasm]

1041. FBAx_no_2_rvs_complex_formation
   PAS_chr1-1_0319_folding [peroxisome] -> FBAx_no_2_rvs_complex [cytoplasm]

1042. FBPx_no_1_fwd_complex_formation
   PAS_chr3_0868_folding [peroxisome] -> FBPx_no_1_fwd_complex [cytoplasm]

1043. FBA3x_no_2_fwd_complex_formation
   PAS_chr1-1_0319_folding [peroxisome] -> FBA3x_no_2_fwd_complex [cytoplasm]

1044. FBA3x_no_2_rvs_complex_formation
   PAS_chr1-1_0319_folding [peroxisome] -> FBA3x_no_2_rvs_complex [cytoplasm]

1045. FBA3x_no_3_fwd_complex_formation
   PAS_chr2-2_0338_folding [peroxisome] -> FBA3x_no_3_fwd_complex [cytoplasm]

1046. FBA3x_no_3_rvs_complex_formation
   PAS_chr2-2_0338_folding [peroxisome] -> FBA3x_no_3_rvs_complex [cytoplasm]

1047. RPIx_no_2_fwd_complex_formation
   PAS_chr4_0213_folding [mitochondrion] -> RPIx_no_2_fwd_complex [cytoplasm]

1048. RPIx_no_2_rvs_complex_formation
   PAS_chr4_0213_folding [mitochondrion] -> RPIx_no_2_rvs_complex [cytoplasm]

1049. Importing PAS_FragB_0009 into m
   PAS_FragB_0009_peptide [cytoplasm] -> PAS_FragB_0009_peptide [mitochondrion]

1050. export PAS_FragB_0009 subunit from m
   PAS_FragB_0009_subunit [mitochondrion] -> PAS_FragB_0009_subunit [cytoplasm]

1051. Importing PAS_FragB_0019 into n
   PAS_FragB_0019_peptide [cytoplasm] -> PAS_FragB_0019_peptide [nucleus]

1052. export PAS_FragB_0019 subunit from n
   PAS_FragB_0019_subunit [nucleus] -> PAS_FragB_0019_subunit [cytoplasm]

1053. PAS_FragB_0040_Post_translation_PSTA_sec_BIP_NEFS_complex
   14 H2O [cytoplasm] + 14 ATP [cytoplasm] + PAS_FragB_0040_translocate_3 [cytoplasm] -> 14 H+ [cytoplasm] + 14 Phosphate [cytoplasm] + 14 ADP [cytoplasm] + PAS_FragB_0040 [endoplasmic reticulum]

1054. PAS_FragB_0040_Signal peptidase
   H2O [cytoplasm] + PAS_FragB_0040_translocate_3 [cytoplasm] -> PAS_FragB_0040 [endoplasmic reticulum] + PAS_FragB_0040_sp [endoplasmic reticulum]

1055. PAS_FragB_0040_export sp to cytosol
   PAS_FragB_0040_sp [endoplasmic reticulum] -> PAS_FragB_0040_sp [cytoplasm]

1056. PAS_FragB_0040_OG_M1_M9_Survaliancecplx formation of misfoled protein_Yos9p_Hrd1p_Hrd3p
   8 Ubiquitin_for_Transfer [cytoplasm] + PAS_FragB_0040_OG_M1_M9_misf_G5 [endoplasmic reticulum] -> 8 Ubiquitin [cytoplasm] + PAS_FragB_0040_OG_M1_M9_misf_G6 [cytoplasm]

1057. PAS FragB 0040 OG M1 M9 ERAD sec Dsk2p Rad23p Png1p Uba1p complex
   PAS_FragB_0040_OG_M1_M9_misf_G6 [cytoplasm] -> 2 N-Acetyl-D-glucosamine 1-phosphate [cytoplasm] + 8 D-Mannose [endoplasmic reticulum] + PAS_FragB_0040_misfolding [cytoplasm]

1058. PAS_FragB_0040_OG_M1_M8_COPII_common_ERGLA_Sec12p_Sar1p_Sec23p_Sec24p_Erv29p COPII formation
   PAS_FragB_0040_OG_M1_M8_COP_coated [endoplasmic reticulum] -> PAS_FragB_0040_OG_M1_M8_COP_coated [cytoplasm]

1059. PAS_FragB_0040_OG_M1_M8_COPII_common_ERGLA_Ypt1p_Uso1p_Bet3p_Bet5p_Trs20p_Trs23p_Trs31p_Trs33p COPII fusion
   H2O [cytoplasm] + GTP [cytoplasm] + PAS_FragB_0040_OG_M1_M8_COP_coated [cytoplasm] -> H+ [cytoplasm] + Phosphate [cytoplasm] + GDP [cytoplasm] + PAS_FragB_0040_OG_M1_M8 [Golgi]

1060. PAS FragB 0040 OG M1 M8 GNG G4 GOG G1 mature GLER COPI formation Arf1p Gea2p Rer1p Erd2p Cop1p Sec26p Sec27p Sec21p Ret2p Sec28p Ret3p
   2 H2O [cytoplasm] + 2 GTP [cytoplasm] + PAS_FragB_0040_OG_M1_M8_GNG_G4_GOG_G1_mature [Golgi] -> 2 H+ [cytoplasm] + 2 Phosphate [cytoplasm] + 2 GDP [cytoplasm] + PAS_FragB_0040_OG_M1_M8_GNG_G4_GOG_G1_mature_COPI_G1 [cytoplasm]

1061. PAS FragB 0040 OG M1 M8 GNG G4 GOG G1 mature GLER COPI uncoating and fission Rer1p Ret2p Cop1p Sec27p Sec21p Bet1p
   PAS_FragB_0040_OG_M1_M8_GNG_G4_GOG_G1_mature_COPI_G1 [cytoplasm] -> PAS_FragB_0040_mature [endoplasmic reticulum]

1062. Importing PAS_FragB_0042 into m
   PAS_FragB_0042_peptide [cytoplasm] -> PAS_FragB_0042_peptide [mitochondrion]

1063. export PAS_FragB_0042 subunit from m
   PAS_FragB_0042_subunit [mitochondrion] -> PAS_FragB_0042_subunit [cytoplasm]

1064. Importing PAS_FragB_0053 into m
   PAS_FragB_0053_peptide [cytoplasm] -> PAS_FragB_0053_peptide [mitochondrion]

1065. export PAS_FragB_0053 subunit from m
   PAS_FragB_0053_subunit [mitochondrion] -> PAS_FragB_0053_subunit [cytoplasm]

1066. PAS_c034_0024_Post_translation_PSTA_sec_BIP_NEFS_complex
   16 H2O [cytoplasm] + 16 ATP [cytoplasm] + PAS_c034_0024_translocate_3 [cytoplasm] -> 16 H+ [cytoplasm] + 16 Phosphate [cytoplasm] + 16 ADP [cytoplasm] + PAS_c034_0024 [endoplasmic reticulum]

1067. PAS_c034_0024_Signal peptidase
   H2O [cytoplasm] + PAS_c034_0024_translocate_3 [cytoplasm] -> PAS_c034_0024 [endoplasmic reticulum] + PAS_c034_0024_sp [endoplasmic reticulum]

1068. PAS_c034_0024_export sp to cytosol
   PAS_c034_0024_sp [endoplasmic reticulum] -> PAS_c034_0024_sp [cytoplasm]

1069. PAS_c034_0024_Survaliancecplx formation of misfoled protein_Yos9p_Hrd1p_Hrd3p
   8 Ubiquitin_for_Transfer [cytoplasm] + PAS_c034_0024_misf_G5 [endoplasmic reticulum] -> 8 Ubiquitin [cytoplasm] + PAS_c034_0024_misf_G6 [cytoplasm]

1070. PAS_c034_0024_COPII_common_ERGLA_Sec12p_Sar1p_Sec23p_Sec24p_Erv29p COPII formation
   PAS_c034_0024_COP_coated [endoplasmic reticulum] -> PAS_c034_0024_COP_coated [cytoplasm]

1071. PAS_c034_0024_COPII_common_ERGLA_Ypt1p_Uso1p_bug1p_Bet3p_Bet5p_Trs20p_Trs23p_Trs31p_Trs33p COPII fusion
   H2O [cytoplasm] + GTP [cytoplasm] + PAS_c034_0024_COP_coated [cytoplasm] -> H+ [cytoplasm] + Phosphate [cytoplasm] + GDP [cytoplasm] + PAS_c034_0024 [Golgi]

1072. PAS c034 0024 mature LDSV Arf1p Sec3p Sec5p Sec6p Sec8p Sec10p Sec15p Exo70p Exo84p Sec4p Chc1p Clc1p
   H2O [cytoplasm] + GTP [cytoplasm] + PAS_c034_0024_mature [Golgi] -> H+ [cytoplasm] + Phosphate [cytoplasm] + GDP [cytoplasm] + PAS_c034_0024_folding [cell envelope]

1073. BTNt2i_no_1_fwd_complex_formation
   PAS_c034_0024_folding [cell envelope] -> BTNt2i_no_1_fwd_complex [cytoplasm]

1074. PNTOt2_no_1_fwd_complex_formation
   PAS_c034_0024_folding [cell envelope] -> PNTOt2_no_1_fwd_complex [cytoplasm]

1075. PNTOt2_no_1_rvs_complex_formation
   PAS_c034_0024_folding [cell envelope] -> PNTOt2_no_1_rvs_complex [cytoplasm]

1076. PAS_c034_0025_Post_translation_PSTA_sec_BIP_NEFS_complex
   7 H2O [cytoplasm] + 7 ATP [cytoplasm] + PAS_c034_0025_translocate_3 [cytoplasm] -> 7 H+ [cytoplasm] + 7 Phosphate [cytoplasm] + 7 ADP [cytoplasm] + PAS_c034_0025 [endoplasmic reticulum]

1077. PAS_c034_0025_Signal peptidase
   H2O [cytoplasm] + PAS_c034_0025_translocate_3 [cytoplasm] -> PAS_c034_0025 [endoplasmic reticulum] + PAS_c034_0025_sp [endoplasmic reticulum]

1078. PAS_c034_0025_export sp to cytosol
   PAS_c034_0025_sp [endoplasmic reticulum] -> PAS_c034_0025_sp [cytoplasm]

1079. PAS_c034_0025_ERADM_sec_Sbh1p_Sss1p_Ssh1p_Cdc48p_Ubx2p_Ufd1p_Npl4p_complex
   8 Ubiquitin_for_Transfer [cytoplasm] + PAS_c034_0025_misf_G5 [endoplasmic reticulum] -> 8 Ubiquitin [cytoplasm] + PAS_c034_0025_misf_G6 [cytoplasm]

1080. PAS_c034_0025_COPII_common_ERGLA_Sec12p_Sar1p_Sec23p_Sec24p_Erv29p COPII formation
   PAS_c034_0025_COP_coated [endoplasmic reticulum] -> PAS_c034_0025_COP_coated [cytoplasm]

1081. PAS_c034_0025_COPII_common_ERGLA_Ypt1p_Uso1p_bug1p_Bet3p_Bet5p_Trs20p_Trs23p_Trs31p_Trs33p COPII fusion
   H2O [cytoplasm] + GTP [cytoplasm] + PAS_c034_0025_COP_coated [cytoplasm] -> H+ [cytoplasm] + Phosphate [cytoplasm] + GDP [cytoplasm] + PAS_c034_0025 [Golgi]

1082. PAS c034 0025 mature GLER COPI formation Arf1p Gea2p Rer1p Erd2p Cop1p Sec26p Sec27p Sec21p Ret2p Sec28p Ret3p
   2 H2O [cytoplasm] + 2 GTP [cytoplasm] + PAS_c034_0025_mature [Golgi] -> 2 H+ [cytoplasm] + 2 Phosphate [cytoplasm] + 2 GDP [cytoplasm] + PAS_c034_0025_mature_COPI_G1 [cytoplasm]

1083. PAS c034 0025 mature GLER COPI uncoating and fission Rer1p Ret2p Cop1p Sec27p Sec21p Bet1p
   PAS_c034_0025_mature_COPI_G1 [cytoplasm] -> PAS_c034_0025_mature [endoplasmic reticulum]

1084. PAS_c034_0025_mature_GLER3_final demand
   PAS_c034_0025_mature [endoplasmic reticulum] -> PAS_c034_0025_folding [endoplasmic reticulum membrane]

1085. CERASE116_no_2_fwd_complex_formation
   PAS_c034_0025_folding [endoplasmic reticulum membrane] -> CERASE116_no_2_fwd_complex [cytoplasm]

1086. CERASE118_no_2_fwd_complex_formation
   PAS_c034_0025_folding [endoplasmic reticulum membrane] -> CERASE118_no_2_fwd_complex [cytoplasm]

1087. CERASE16d4_no_2_fwd_complex_formation
   PAS_c034_0025_folding [endoplasmic reticulum membrane] -> CERASE16d4_no_2_fwd_complex [cytoplasm]

1088. CERASE18d4_no_2_fwd_complex_formation
   PAS_c034_0025_folding [endoplasmic reticulum membrane] -> CERASE18d4_no_2_fwd_complex [cytoplasm]

1089. CERASE124_no_2_fwd_complex_formation
   PAS_c034_0025_folding [endoplasmic reticulum membrane] -> CERASE124_no_2_fwd_complex [cytoplasm]

1090. CERASE126_no_2_fwd_complex_formation
   PAS_c034_0025_folding [endoplasmic reticulum membrane] -> CERASE126_no_2_fwd_complex [cytoplasm]

1091. CERASE224_no_2_fwd_complex_formation
   PAS_c034_0025_folding [endoplasmic reticulum membrane] -> CERASE224_no_2_fwd_complex [cytoplasm]

1092. CERASE226_no_2_fwd_complex_formation
   PAS_c034_0025_folding [endoplasmic reticulum membrane] -> CERASE226_no_2_fwd_complex [cytoplasm]

1093. PAS_c034_0037_Post_translation_PSTA_sec_BIP_NEFS_complex
   10 H2O [cytoplasm] + 10 ATP [cytoplasm] + PAS_c034_0037_translocate_3 [cytoplasm] -> 10 H+ [cytoplasm] + 10 Phosphate [cytoplasm] + 10 ADP [cytoplasm] + PAS_c034_0037 [endoplasmic reticulum]

1094. PAS_c034_0037_Signal peptidase
   H2O [cytoplasm] + PAS_c034_0037_translocate_3 [cytoplasm] -> PAS_c034_0037 [endoplasmic reticulum] + PAS_c034_0037_sp [endoplasmic reticulum]

1095. PAS_c034_0037_export sp to cytosol
   PAS_c034_0037_sp [endoplasmic reticulum] -> PAS_c034_0037_sp [cytoplasm]

1096. PAS c034 0037 M9 ERADM sec Sbh1p Sss1p Ssh1p Cdc48p Ubx2p Ufd1p Npl4p complex
   8 Ubiquitin_for_Transfer [cytoplasm] + PAS_c034_0037_M9_misf_G5 [endoplasmic reticulum] -> 8 Ubiquitin [cytoplasm] + PAS_c034_0037_M9_misf_G6 [cytoplasm]

1097. PAS c034 0037 M9 ERAD sec Dsk2p Rad23p Png1p Uba1p complex
   PAS_c034_0037_M9_misf_G6 [cytoplasm] -> 4 N-Acetyl-D-glucosamine 1-phosphate [cytoplasm] + 14 D-Mannose [endoplasmic reticulum] + PAS_c034_0037_misfolding [cytoplasm]

1098. PAS_c034_0037_M8_COPII_common_ERGLA_Sec12p_Sar1p_Sec23p_Sec24p_Erv29p COPII formation
   PAS_c034_0037_M8_COP_coated [endoplasmic reticulum] -> PAS_c034_0037_M8_COP_coated [cytoplasm]

1099. PAS_c034_0037_M8_COPII_common_ERGLA_Ypt1p_Uso1p_bug1p_Bet3p_Bet5p_Trs20p_Trs23p_Trs31p_Trs33p COPII fusion
   H2O [cytoplasm] + GTP [cytoplasm] + PAS_c034_0037_M8_COP_coated [cytoplasm] -> H+ [cytoplasm] + Phosphate [cytoplasm] + GDP [cytoplasm] + PAS_c034_0037_M8 [Golgi]

1100. PAS c034 0037 M8 GNG G4 mature GLER COPI formation Arf1p Gea2p Rer1p Erd2p Cop1p Sec26p Sec27p Sec21p Ret2p Sec28p Ret3p
   2 H2O [cytoplasm] + 2 GTP [cytoplasm] + PAS_c034_0037_M8_GNG_G4_mature [Golgi] -> 2 H+ [cytoplasm] + 2 Phosphate [cytoplasm] + 2 GDP [cytoplasm] + PAS_c034_0037_M8_GNG_G4_mature_COPI_G1 [cytoplasm]

1101. PAS c034 0037 M8 GNG G4 mature GLER COPI uncoating and fission Rer1p Ret2p Cop1p Sec27p Sec21p Bet1p
   PAS_c034_0037_M8_GNG_G4_mature_COPI_G1 [cytoplasm] -> PAS_c034_0037_mature [endoplasmic reticulum]

1102. PAS_c034_0037_M8_GNG_G4_mature_GLER3_final demand
   PAS_c034_0037_mature [endoplasmic reticulum] -> PAS_c034_0037_folding [endoplasmic reticulum membrane]

1103. GPIMTer_no_14_fwd_complex_formation
   PAS_c034_0037_folding [endoplasmic reticulum membrane] -> GPIMTer_no_14_fwd_complex [cytoplasm]

1104. H5MTer_no_15_fwd_complex_formation
   PAS_c034_0037_folding [endoplasmic reticulum membrane] -> H5MTer_no_15_fwd_complex [cytoplasm]

1105. PAS_c121_0002_Post_translation_PSTA_sec_BIP_NEFS_complex
   12 H2O [cytoplasm] + 12 ATP [cytoplasm] + PAS_c121_0002_translocate_3 [cytoplasm] -> 12 H+ [cytoplasm] + 12 Phosphate [cytoplasm] + 12 ADP [cytoplasm] + PAS_c121_0002 [endoplasmic reticulum]

1106. PAS_c121_0002_Signal peptidase
   H2O [cytoplasm] + PAS_c121_0002_translocate_3 [cytoplasm] -> PAS_c121_0002 [endoplasmic reticulum] + PAS_c121_0002_sp [endoplasmic reticulum]

1107. PAS_c121_0002_export sp to cytosol
   PAS_c121_0002_sp [endoplasmic reticulum] -> PAS_c121_0002_sp [cytoplasm]

1108. PAS c121 0002 M9 ERADM sec Sbh1p Sss1p Ssh1p Cdc48p Ubx2p Ufd1p Npl4p complex
   8 Ubiquitin_for_Transfer [cytoplasm] + PAS_c121_0002_M9_misf_G5 [endoplasmic reticulum] -> 8 Ubiquitin [cytoplasm] + PAS_c121_0002_M9_misf_G6 [cytoplasm]

Subsystem: Transport